Purine and Pyrimidine Biosynthesis in Ralstonia pseudosolanacearum GMI1000
Subsystem of Draft network from ecol, a genome-scale metabolic model of Ralstonia pseudosolanacearum GMI1000. It holds 21 reactions and 18 genes.
The model file names no subsystems; reactions are grouped by the subsystem or pathway that their identifiers have in BiGG, VMH, KEGG or MetaCyc, so a group may be only a fragment of its pathway.

reaction | equation | compartment | EC | gene rule | PMID
DHORTS: dihydroorotase | H2O + (S)-Dihydroorotate <-> H+ + N-Carbamoyl-L-aspartate | cytoplasm | 3.5.2.3 | RSc0487 | -
ORPT: orotate phosphoribosyltransferase | Diphosphate + Orotidine 5'-phosphate <-> Orotate + 5-Phospho-alpha-D-ribose 1-diphosphate | cytoplasm | 2.4.2.10 | RSc0139 | -
GLUPRT: glutamine phosphoribosyldiphosphate amidotransferase | L-Glutamine + 5-Phospho-alpha-D-ribose 1-diphosphate + H2O -> 5-Phospho-beta-D-ribosylamine + L-Glutamate + Diphosphate | cytoplasm | 2.4.2.14 | RSc1976 | -
PRAGSr: phosphoribosylglycinamide synthase | 5-Phospho-beta-D-ribosylamine + Glycine + ATP <-> N1-(5-Phospho-D-ribosyl)glycinamide + ADP + H+ + Phosphate | cytoplasm | 6.3.4.13 | RSc2191 | -
GARFT: phosphoribosylglycinamide formyltransferase | N1-(5-Phospho-D-ribosyl)glycinamide + 10-Formyltetrahydrofolate <-> 5,6,7,8-Tetrahydrofolate + N2-Formyl-N1-(5-phospho-D-ribosyl)glycinamide + H+ | cytoplasm | 2.1.2.2 | RSc2454 | -
PRFGS: phosphoribosylformylglycinamidine synthase | H2O + L-Glutamine + N2-Formyl-N1-(5-phospho-D-ribosyl)glycinamide + ATP -> L-Glutamate + 2-(Formamido)-N1-(5-phospho-D-ribosyl)acetamidine + H+ + ADP + Phosphate | cytoplasm | 6.3.5.3 | RSc1722 | -
PRAIS: phosphoribosylaminoimidazole synthase | ATP + 2-(Formamido)-N1-(5-phospho-D-ribosyl)acetamidine -> 2 H+ + 5-amino-1-(5-phospho-D-ribosyl)imidazole + ADP + Phosphate | cytoplasm | 6.3.3.1 | RSc2623 | -
AIRC2: phosphoribosylaminoimidazole carboxylase | Bicarbonate + 5-amino-1-(5-phospho-D-ribosyl)imidazole + ATP -> H+ + 5-phosphoribosyl-5-carboxyaminoimidazole + ADP + Phosphate | cytoplasm | 6.3.4.18 | RSc0576 | -
AIRC3: phosphoribosylaminoimidazole carboxylase (mutase rxn) | 5-amino-1-(5-phospho-D-ribosyl)imidazole-4-carboxylate <-> 5-phosphoribosyl-5-carboxyaminoimidazole | cytoplasm | 5.4.99.18 | RSc0575 | -
AICART: phosphoribosylaminoimidazolecarboxamide formyltransferase | 5-Amino-1-(5-Phospho-D-ribosyl)imidazole-4-carboxamide + 10-Formyltetrahydrofolate <-> 5-Formamido-1-(5-phospho-D-ribosyl)imidazole-4-carboxamide + 5,6,7,8-Tetrahydrofolate | cytoplasm | 2.1.2.3 | RSc0504 | -
IMPC: IMP cyclohydrolase | IMP + H2O <-> 5-Formamido-1-(5-phospho-D-ribosyl)imidazole-4-carboxamide | cytoplasm | 3.5.4.10 | RSc0504 | -
DHORD5: dihydroorotic acid (menaquinone-8) | Menaquinone 8 + (S)-Dihydroorotate -> Menaquinol 8 + Orotate | cytoplasm | 1.3.3.1 | RSc1619 | -
DHORD2: dihydoorotic acid dehydrogenase (quinone8) | (S)-Dihydroorotate + Ubiquinone-8 -> Ubiquinol-8 + Orotate | cytoplasm | 1.3.3.1 | RSc1619 | -
CTPS2: CTP synthase (glutamine) | L-Glutamine + H2O + ATP + UTP -> Phosphate + 2 H+ + L-Glutamate + CTP + ADP | cytoplasm | 6.3.4.2 | RSc1126 | -
IMPD: IMP dehydrogenase | H2O + NAD+ + IMP -> H+ + Xanthosine 5'-phosphate + NADH | cytoplasm | 1.1.1.205 | RSc1429 | -
GMPS2: GMP synthase | Xanthosine 5'-phosphate + L-Glutamine + H2O + ATP -> L-Glutamate + AMP + Diphosphate + GMP + 2 H+ | cytoplasm | 6.3.5.2 | RSc1431 | -
ASPCT: aspartate carbamoyltransferase | L-Aspartate + Carbamoyl phosphate -> Phosphate + N-Carbamoyl-L-aspartate + H+ | cytoplasm | 2.1.3.2 | (RSc0678) or (RSc0678 and no_ortholog) | -
ADSS: adenylosuccinate synthase | IMP + L-Aspartate + GTP -> Phosphate + 2 H+ + N6-(1,2-Dicarboxyethyl)-AMP + GDP | cytoplasm | 6.3.4.4 | RSc1226 | -
ADSL1r: adenylsuccinate lyase | N6-(1,2-Dicarboxyethyl)-AMP <-> Fumarate + AMP | cytoplasm | 4.3.2.2 | RSc2720 | -
DHORDfum: Fumarate dependent DHORD | Fumarate + (S)-Dihydroorotate -> Orotate + Succinate | cytoplasm | 1.3.98.1 | - | -
ADSL2r: adenylosuccinate lyase | (S)-2-[5-Amino-1-(5-phospho-D-ribosyl)imidazole-4-carboxamido]succinate <-> 5-Amino-1-(5-Phospho-D-ribosyl)imidazole-4-carboxamide + Fumarate | cytoplasm | 4.3.2.2 | RSc2720 | -

Genes: RSc1976, RSc0487, RSc0139, RSc2623, RSc1619, RSc2454, RSc1126, RSc0504, RSc1429, RSc0678, no_ortholog, RSc1226, RSc1722, RSc1431, RSc0576, RSc0575, RSc2720, RSc2191